Cardiolipin Biosynthesis CL(8:0/17:0/18:0/a-25:0) (SMP0664531)

Organism: Rattus norvegicus
Category: Metabolite Pathway / Metabolic
Propagated by homology from SMP0224021

Description
Cardiolipin (CL) is an important component of the inner mitochondrial membrane where it constitutes about 20% of the total lipid composition. It is essential for the optimal function of numerous enzymes that are involved in mitochondrial energy metabolism (Wikipedia). Cardiolipin biosynthesis occurs mainly in the mitochondria, but there also exists an alternative synthesis route for CDP-diacylglycerol that takes place in the endoplasmic reticulum. This second route may supplement this pathway. All membrane-localized enzymes are coloured dark green in the image. First, dihydroxyacetone phosphate (or glycerone phosphate) from glycolysis is used by the cytosolic enzyme glycerol-3-phosphate dehydrogenase [NAD(+)] to synthesize sn-glycerol 3-phosphate. Second, the mitochondrial outer membrane enzyme glycerol-3-phosphate acyltransferase esterifies an acyl-group to the sn-1 position of sn-glycerol 3-phosphate to form 1-acyl-sn-glycerol 3-phosphate (lysophosphatidic acid or LPA). Third, the enzyme 1-acyl-sn-glycerol-3-phosphate acyltransferase converts LPA into phosphatidic acid (PA or 1,2-diacyl-sn-glycerol 3-phosphate) by esterifying an acyl-group to the sn-2 position of the glycerol backbone. PA is then transferred to the inner mitochondrial membrane to continue cardiolipin synthesis. Fourth, magnesium-dependent phosphatidate cytidylyltransferase catalyzes the conversion of PA into CDP-diacylglycerol. Fifth, CDP-diacylglycerol--glycerol-3-phosphate 3-phosphatidyltransferase synthesizes phosphatidylglycerophosphate (PGP). Sixth, phosphatidylglycerophosphatase and protein-tyrosine phosphatase dephosphorylates PGP to form phosphatidylglycerol (PG). Last, cardiolipin synthase catalyzes the synthesis of cardiolipin by transferring a phosphatidyl group from a second CDP-diacylglycerol to PG. It requires a divalent metal cation cofactor.

References
PMID 15057822, PMID 22673903, PMID 15489334, PMID 15632090